29385.324 (emmamglass/PATHGENN): genome-scale metabolic model of Staphylococcus saprophyticus
File 29385.324.sbml in the GitHub repository emmamglass/PATHGENN.

The model has 1211 reactions, 1274 metabolites and 956 genes. Metabolites by compartment: cytosol 1236, extracellular 38.
The model file names no subsystems; reactions are grouped by the subsystem or pathway that their identifiers have in BiGG, VMH, KEGG or MetaCyc, so a group may be only a fragment of its pathway.

Subsystems (reactions, genes):
- Reactions with no subsystem: 106, 145
- Purine metabolism: 83, 84
- Pyrimidine metabolism: 69, 54
- Exchange and demand reactions: 41, 0
- Fatty acid biosynthesis: 39, 22
- Transport: 35, 0
- Glycolysis / Gluconeogenesis: 31, 57
- Arginine and proline metabolism: 31, 43
- Cysteine and methionine metabolism: 30, 37
- Glycine, serine and threonine metabolism: 28, 33
- Pentose phosphate pathway: 23, 36
- Ubiquinone and other terpenoid-quinone biosynthesis: 22, 27
- Porphyrin and chlorophyll metabolism: 22, 26
- Alanine, aspartate and glutamate metabolism: 20, 27
- Phenylalanine, tyrosine and tryptophan biosynthesis: 20, 24
- Metabolism of xenobiotics by cytochrome P450: 20, 8
- Fatty acid elongation: 19, 5
- Amino sugar and nucleotide sugar metabolism: 18, 22
- Pyruvate metabolism: 17, 32
- Valine, leucine and isoleucine biosynthesis: 17, 11
- Folate biosynthesis: 16, 15
- Nicotinate and nicotinamide metabolism: 16, 22
- Valine, leucine and isoleucine degradation: 16, 14
- Histidine metabolism: 15, 19
- Pantothenate and CoA biosynthesis: 14, 17
- One carbon pool by folate: 13, 14
- Galactose metabolism: 13, 16
- Terpenoid backbone biosynthesis: 13, 9
- Citrate cycle (TCA cycle): 13, 14
- Methane metabolism: 12, 14
- Fructose and mannose metabolism: 12, 18
- Glycerophospholipid metabolism: 12, 16
- Phenylalanine metabolism: 11, 19
- Starch and sucrose metabolism: 11, 20
- Tryptophan metabolism: 11, 18
- Glyoxylate and dicarboxylate metabolism: 11, 26
- Thiamine metabolism: 11, 14
- Lysine biosynthesis: 10, 20
- Riboflavin metabolism: 10, 18
- Pentose and glucuronate interconversions: 10, 18
- Benzoate degradation: 10, 14
- Drug metabolism - other enzymes: 10, 10
- Glycerolipid metabolism: 10, 21
- Peptidoglycan biosynthesis: 9, 10
- Glutathione metabolism: 8, 9
- Chlorocyclohexane and chlorobenzene degradation: 8, 8
- Selenocompound metabolism: 7, 25
- Fatty Acid Degradation: 7, 16
- Vitamin B6 metabolism: 7, 9
- Fluorobenzoate degradation: 7, 3
- Xylene degradation: 7, 4
- Nitrogen metabolism: 6, 9
- Propanoate metabolism: 6, 8
- Limonene and pinene degradation: 6, 12
- Inositol phosphate metabolism: 6, 9
- Butanoate metabolism: 6, 4
- Glucosinolate biosynthesis: 6, 1
- Naphthalene degradation: 5, 7
- beta-Alanine metabolism: 5, 9
- Aminobenzoate degradation: 4, 6
- Sulfur metabolism: 4, 10
- Chloroalkane and chloroalkene degradation: 4, 11
- Drug metabolism - cytochrome P450: 4, 8
- D-Alanine metabolism: 4, 8
- Geraniol degradation: 4, 2
- Streptomycin biosynthesis: 4, 10
- Nitrotoluene degradation: 4, 4
- Primary bile acid biosynthesis: 4, 1
- D-Glutamine and D-glutamate metabolism: 3, 4
- Styrene degradation: 3, 5
- D-Arginine and D-ornithine metabolism: 3, 2
- alpha-Linolenic acid metabolism: 3, 1
- staphyloxanthin biosynthesis: 3, 1
- Carotenoid biosynthesis: 3, 2
- Ascorbate and aldarate metabolism: 3, 7
- Cyanoamino acid metabolism: 3, 4
- Sphingolipid metabolism: 3, 4
- Synthesis and degradation of ketone bodies: 3, 4
- Taurine and hypotaurine metabolism: 3, 5
- Biotin metabolism: 3, 3
- Phenylpropanoid biosynthesis: 2, 3
- Tyrosine metabolism: 2, 7
- Caprolactam degradation: 2, 6
- Lipoic acid metabolism: 2, 3
- Steroid biosynthesis: 2, 2
- Lysine degradation: 2, 2
- Arachidonic acid metabolism: 2, 1
- Aminoacyl-tRNA biosynthesis: 2, 3
- Toluene degradation: 2, 2
- Carbon fixation in photosynthetic organisms: 2, 4
- molybdenum cofactor biosynthesis: 2, 5
- Lipopolysaccharide biosynthesis: 2, 2
- Biosynthesis of type II polyketide products: 2, 1
- citrate lyase activation: 1, 1
- superpathway of seleno-compound metabolism: 1, 3
- Butirosin and neomycin biosynthesis: 1, 3
- Retinol metabolism: 1, 6
- pyruvate fermentation to acetate and lactate I: 1, 6
- superpathway of cytosolic glycolysis (plants), pyruvate dehydrogenase and TCA cycle: 1, 5
- superpathway of ergosterol biosynthesis I: 1, 1
- cyanate degradation: 1, 2
- Ethylbenzene degradation: 1, 1
- Biosynthesis of unsaturated fatty acids: 1, 7
- glycerol degradation V: 1, 6
- fatty acid beta-oxidation II (peroxisome): 1, 1
- lactose degradation II: 1, 2
- Steroid degradation: 1, 1
- enterobacterial common antigen biosynthesis: 1, 1
- Biosynthesis of ansamycins: 1, 2
- Biosynthesis of 12-, 14- and 16-membered macrolides: 1, 1
- beta-alanine biosynthesis II: 1, 2
- Phosphonate and phosphinate metabolism: 1, 1
- ribose phosphorylation: 1, 1
- trehalose degradation I (low osmolarity): 1, 1
- Steroid hormone biosynthesis: 1, 1
- Dioxin degradation: 1, 1
- Polycyclic aromatic hydrocarbon degradation: 1, 1
- Carbon fixation pathways in prokaryotes: 1, 1
- base-degraded thiamine salvage: 1, 1
- C5-Branched dibasic acid metabolism: 1, 2
- N-Glycan biosynthesis: 1, 1
- Polyketide sugar unit biosynthesis: 1, 1
- unsaturated, even numbered fatty acid beta-oxidation: 1, 1
- poly(ribitol phosphate) wall teichoic acid biosynthesis I (B. subtilis): 1, 0
- L-proline biosynthesis II (from arginine): 1, 0
- rubber biosynthesis: 1, 0
- L-lysine biosynthesis I: 1, 0
- iron reduction and absorption: 1, 0
- C4 photosynthetic carbon assimilation cycle, NAD-ME type: 1, 0

Biomass reaction Biomass Reaction: 0.4 Protein biosynthesis + 0.15 RNA transcription + 0.05 DNA replication + 0.05 Lipid + 0.2 Cell Wall polymer + 0.2 Cofactor Pool + 20 H2O + 20 ATP => Biomass + 20 ADP + 20 Phosphate